# Pyrimidine metabolism - Corynebacterium diphtheriae 31A
KEGG pathway cdz00240
Organism: Corynebacterium diphtheriae 31A (Prokaryotes > Bacteria > Actinomycetota > Corynebacterium)
Genes are placed on KEGG's reference pathway by orthology. The organism may not use every step.
Class: Metabolism > Nucleotide metabolism

Pyrimidine deoxyribonucleotide biosynthesis, UDP => dTTP (module M00938, complete in this genome):
1. UDP => dUDP. dUDP + Thioredoxin disulfide + H2O <=> Thioredoxin + UDP (R02018, EC 1.17.4.1). Catalysed by ribonucleoside-diphosphate reductase alpha chain: nrdE (CD31A_1866); ribonucleoside-diphosphate reductase beta chain: nrdF1 (CD31A_1863), nrdF2 (CD31A_1920).
2. dUDP <=> dUTP. ATP + dUDP <=> ADP + dUTP (R02331, EC 2.7.4.6). Catalysed by nucleoside-diphosphate kinase: ndk (CD31A_1786).
3. dUTP => dUMP. dUTP + H2O <=> dUMP + Diphosphate (R02100, EC 3.6.1.23). Catalysed by dUTP diphosphatase: dut2 (CD31A_1417).
4. dUMP => dTMP. dUMP + 5,10-Methylenetetrahydrofolate <=> Dihydrofolate + dTMP (R02101, EC 2.1.1.45). Catalysed by thymidylate synthase: thyA (CD31A_0836). Alternatively: 5,10-Methylenetetrahydrofolate + dUMP + NADPH + H+ <=> Tetrahydrofolate + dTMP + NADP+ (R06613, EC 2.1.1.148). Catalysed by thymidylate synthase (FAD): thyX2 (CD31A_1483).
5. dTMP => dTDP. ATP + dTMP <=> ADP + dTDP (R02094, EC 2.7.4.9). Catalysed by dTMP kinase: tmk (CD31A_0696).
6. dTDP <=> dTTP. ATP + dTDP <=> ADP + dTTP (R02093, EC 2.7.4.6). Catalysed by nucleoside-diphosphate kinase: ndk.

Deoxyribonucleotide biosynthesis, ADP/GDP/CDP/UDP => dATP/dGTP/dCTP/dUTP (module M00053, complete in this genome):
1. ADP => dADP. dADP + Thioredoxin disulfide + H2O <=> Thioredoxin + ADP (R02017, EC 1.17.4.1). Catalysed by ribonucleoside-diphosphate reductase alpha chain: nrdE; ribonucleoside-diphosphate reductase beta chain: nrdF1, nrdF2.
2. dADP => dATP. ATP + dADP <=> ADP + dATP (R01137, EC 2.7.4.6). Catalysed by nucleoside-diphosphate kinase: ndk.
3. New starting compound: GDP => dGDP. dGDP + Thioredoxin disulfide + H2O <=> GDP + Thioredoxin (R02019, EC 1.17.4.1). Catalysed by ribonucleoside-diphosphate reductase alpha chain: nrdE; ribonucleoside-diphosphate reductase beta chain: nrdF1, nrdF2.
4. dGDP => dGTP. ATP + dGDP <=> ADP + dGTP (R01857, EC 2.7.4.6). Catalysed by nucleoside-diphosphate kinase: ndk.
5. New starting compound: CDP => dCDP. dCDP + Thioredoxin disulfide + H2O <=> Thioredoxin + CDP (R02024, EC 1.17.4.1). Catalysed by ribonucleoside-diphosphate reductase alpha chain: nrdE; ribonucleoside-diphosphate reductase beta chain: nrdF1, nrdF2.
6. dCDP <=> dCTP. ATP + dCDP <=> ADP + dCTP (R02326, EC 2.7.4.6). Catalysed by nucleoside-diphosphate kinase: ndk.
7. New starting compound: UDP => dUDP. Reaction R02018 (nrdE, nrdF1, nrdF2), as in step 1 of module M00938.
8. dUDP <=> dUTP. Reaction R02331 (ndk), as in step 2 of module M00938.

De novo pyrimidine biosynthesis, glutamine (+ PRPP) => UMP (module M00051, partly present):
1. L-Glutamine => Carbamoyl phosphate. 2 ATP + L-Glutamine + HCO3- + H2O <=> 2 ADP + Orthophosphate + L-Glutamate + Carbamoyl phosphate (R00575, EC 6.3.5.5). Catalysed by carbamoyl-phosphate synthase large subunit: carB (CD31A_1341); carbamoyl-phosphate synthase small subunit: carA (CD31A_1342).
2. Carbamoyl phosphate => N-Carbamoyl-L-aspartate. Carbamoyl phosphate + L-Aspartate <=> Orthophosphate + N-Carbamoyl-L-aspartate (R01397, EC 2.1.3.2). Catalysed by aspartate carbamoyltransferase catalytic subunit: pyrB (CD31A_1344).
3. N-Carbamoyl-L-aspartate <=> (S)-Dihydroorotate. (S)-Dihydroorotate + H2O <=> N-Carbamoyl-L-aspartate (R01993, EC 3.5.2.3). Catalysed by dihydroorotase: pyrC (CD31A_1343).
4. (S)-Dihydroorotate <=> Orotate. (S)-Dihydroorotate + Quinone <=> Orotate + Hydroquinone (R01868, EC 1.3.5.2). Catalysed by dihydroorotate dehydrogenase: pyrD (CD31A_1275).
5. Orotate + 5-Phospho-alpha-D-ribose 1-diphosphate <=> Orotidine 5'-phosphate. Orotidine 5'-phosphate + Diphosphate <=> Orotate + 5-Phospho-alpha-D-ribose 1-diphosphate (R01870, EC 2.4.2.10). Catalysed by orotate phosphoribosyltransferase: pyrE (CD31A_2111).
6. Orotidine 5'-phosphate => UMP. Orotidine 5'-phosphate <=> UMP + CO2 (R00965, EC 4.1.1.23). Catalysed by orotidine-5'-phosphate decarboxylase: pyrF (CD31A_1340).

Pyrimidine ribonucleotide biosynthesis, UMP => UDP/UTP,CDP/CTP (module M00052, partly present):
1. UMP <=> UDP. ATP + UMP <=> ADP + UDP (R00158, EC 2.7.4.22). Catalysed by uridylate kinase: pyrH (CD31A_1523).
2. UDP <=> UTP. ATP + UDP <=> ADP + UTP (R00156, EC 2.7.4.6). Catalysed by nucleoside-diphosphate kinase: ndk.
3. UTP => CTP. Reaction R00571 or R00573. No gene is listed for this step.
4. CTP <=> CDP. ATP + CDP <=> ADP + CTP (R00570, EC 2.7.4.6). Catalysed by nucleoside-diphosphate kinase: ndk.

Further reactions:
  Uracil => UMP. UMP + Diphosphate <=> Uracil + 5-Phospho-alpha-D-ribose 1-diphosphate (R00966, EC 2.4.2.9). Catalysed by uracil phosphoribosyltransferase: upp (CD31A_0645); pyrimidine operon attenuation protein / uracil phosphoribosyltransferase: pyrR (CD31A_1345).
  UMP => Uridine. UMP + H2O <=> Uridine + Orthophosphate (R00963, EC 3.1.3.5). Catalysed by 5'-nucleotidase: CD31A_1700.
  Uridine => Uracil. Uridine + H2O <=> Uracil + D-Ribose (R01080, EC 3.2.2.3). Catalysed by inosine/uridine nucleosidase: iunH (CD31A_1759).
  dUMP => dUDP. ATP + dUMP <=> ADP + dUDP (R02098, EC 2.7.4.9). Catalysed by dTMP kinase: tmk.
  dUMP => Deoxyuridine. dUMP + H2O <=> Deoxyuridine + Orthophosphate (R02102, EC 3.1.3.5). Catalysed by 5'-nucleotidase: CD31A_1700.
  Deoxyuridine <=> Uracil. Deoxyuridine + Orthophosphate <=> Uracil + 2-Deoxy-D-ribose 1-phosphate (R02484, EC 2.4.2.4). Catalysed by thymidine phosphorylase: deoA (CD31A_1964).
  dTMP => Thymidine. dTMP + H2O <=> Thymidine + Orthophosphate (R01569, EC 3.1.3.5). Catalysed by 5'-nucleotidase: CD31A_1700.
  Thymidine <=> Thymine + 2-Deoxy-D-ribose 1-phosphate. Thymidine + Orthophosphate <=> Thymine + 2-Deoxy-D-ribose 1-phosphate (R01570, EC 2.4.2.4). Catalysed by thymidine phosphorylase: deoA.
  dTTP => dTMP. dTTP + H2O <=> dTMP + Diphosphate (R11323, EC 3.6.1.-). Catalysed by nucleoside triphosphate pyrophosphatase: maf (CD31A_0658).
  UTP => UMP. UTP + H2O <=> UMP + Diphosphate (R00662, EC 3.6.1.-). Catalysed by nucleoside triphosphate pyrophosphatase: maf.
  UTP => dUTP. UTP + Formate <=> dUTP + CO2 + H2O (R11635, EC 1.1.98.6). Catalysed by ribonucleoside-triphosphate reductase (formate): CD31A_0466.
  CTP => CMP. CTP + H2O <=> CMP + Diphosphate (R00515, EC 3.6.1.-). Catalysed by nucleoside triphosphate pyrophosphatase: maf.
  CMP => Cytidine. CMP + H2O <=> Cytidine + Orthophosphate (R00511, EC 3.1.3.5). Catalysed by 5'-nucleotidase: CD31A_1700.
  CMP <=> CDP. ATP + CMP <=> ADP + CDP (R00512, EC 2.7.4.25). Catalysed by CMP/dCMP kinase: cmk (CD31A_1208).
  dCMP => Deoxycytidine. dCMP + H2O <=> Deoxycytidine + Orthophosphate (R01664, EC 3.1.3.5). Catalysed by 5'-nucleotidase: CD31A_1700.
  dCMP <=> dCDP. ATP + dCMP <=> ADP + dCDP (R01665, EC 2.7.4.25). Catalysed by CMP/dCMP kinase: cmk.
  2'-Deoxy-5-hydroxymethylcytidine-5'-diphosphate => 2'-Deoxy-5-hydroxymethylcytidine-5'-triphosphate. 2'-Deoxy-5-hydroxymethylcytidine-5'-diphosphate + ATP <=> 2'-Deoxy-5-hydroxymethylcytidine-5'-triphosphate + ADP (R00139, EC 2.7.4.6). Catalysed by nucleoside-diphosphate kinase: ndk.
  Deoxycytidine => Deoxyuridine. Deoxycytidine + H2O <=> Deoxyuridine + Ammonia (R02485, EC 3.5.4.5). Catalysed by cytidine deaminase: cdd (CD31A_1965).
  dCTP => dUTP. dCTP + H2O <=> dUTP + Ammonia (R02325, EC 3.5.4.13). Catalysed by dCTP deaminase: dcd (CD31A_2167).
  Cytidine => Uridine. Cytidine + H2O <=> Uridine + Ammonia (R01878, EC 3.5.4.5). Catalysed by cytidine deaminase: cdd.
  CTP => dCTP. CTP + Formate <=> dCTP + CO2 + H2O (R11636, EC 1.1.98.6). Catalysed by ribonucleoside-triphosphate reductase (formate): CD31A_0466.

Modules complete in this genome:
  Deoxyribonucleotide biosynthesis, ADP/GDP/CDP/UDP => dATP/dGTP/dCTP/dUTP (M00053)
  Pyrimidine deoxyribonucleotide biosynthesis, UDP => dTTP (M00938)
